BU (cumbof/muODE): L-lysine biosynthesis II
Organism: an organism or community that the file does not name
7 reactions and 7 genes.

1. ATP:L-aspartate 4-phosphotransferase, EC 2.7.2.4
   ATP + L-Aspartate <-> ADP + 4-Phospho-L-aspartate  (cytosol)
   Genes: CP102263_1_1386 or CP102263_1_3345 or CP102263_1_398

2. L-Aspartate-4-semialdehyde:NADP+ oxidoreductase (phosphorylating), EC 1.2.1.11
   Phosphate + NADP + L-Aspartate4-semialdehyde <-> H+ + NADPH + 4-Phospho-L-aspartate  (cytosol)
   Genes: CP102263_1_515

3. L-Aspartate-4-semialdehyde hydro-lyase (adding pyruvate and cyclizing), EC 4.3.3.7
   Pyruvate + L-Aspartate4-semialdehyde -> H+ + H2O + (2S,4S)-4-Hydroxy-2,3,4,5-tetrahydrodipicolinate  (cytosol)
   Genes: CP102263_1_3021

4. 2,3,4,5-Tetrahydrodipicolinate:NAD+ oxidoreductase, EC 1.17.1.8
   H+ + NADH + (2S,4S)-4-Hydroxy-2,3,4,5-tetrahydrodipicolinate -> H2O + NAD + tetrahydrodipicolinate  (cytosol)

5. 2,3,4,5-Tetrahydrodipicolinate:NADP+ oxidoreductase, EC 1.17.1.8
   H+ + NADPH + (2S,4S)-4-Hydroxy-2,3,4,5-tetrahydrodipicolinate -> H2O + NADP + tetrahydrodipicolinate  (cytosol)

6. LL-2,6-Diaminoheptanedioate 2-epimerase, EC 5.1.1.7
   LL-2,6-Diaminopimelate <-> meso-2,6-Diaminopimelate  (cytosol)
   Genes: CP102263_1_3127

7. meso-2,6-diaminoheptanedioate carboxy-lyase (L-lysine-forming), EC 4.1.1.20
   H+ + meso-2,6-Diaminopimelate -> CO2 + L-Lysine  (cytosol)
   Genes: CP102263_1_3344

Genes: CP102263_1_3344, CP102263_1_1386, CP102263_1_3345, CP102263_1_398, CP102263_1_515, CP102263_1_3021, CP102263_1_3127